One subsystem of filtered-Reactions.tbl (DriesClose/Validation-PaRMMoSaHN), a genome-scale metabolic model of an organism or community that the file does not name: 4 reactions and 2 genes.

reaction | equation | compartment | EC | gene rule | PMID
Nicotinate-nucleotide:dimethylbenzimidazole phospho-D-ribosyltransferase | Nicotinate ribonucleotide + Dimethylbenzimidazole <=> H+ + Niacin + alpha-Ribazole 5'-phosphate | cytosol | 2.4.2.21 | OCPOBL_05660 | -
Adenosylcobalamin 5'-phosphate synthase | alpha-Ribazole + Adenosylcobinamide-GDP <=> H+ + GMP + Calomide | cytosol | 2.7.8.26 | OCPOBL_05670 | -
Nicotinate-nucleotide 5-hydroxybenzimidazole phosphoribosyltransferase | Nicotinate ribonucleotide + 5-hydroxybenzimidazole => H+ + Niacin + N1-(5-Phospho-alpha-D-ribosyl)-5-hydroxybenzimidazole | cytosol | 2.4.2.21 | OCPOBL_05660 | -
adenosylcobinamide-GDP ribazoletransferase | Adenosylcobinamide-GDP + N1-(5-Phospho-alpha-D-ribosyl)-5-hydroxybenzimidazole => H+ + GMP + Coalpha-[alpha-(5-hydroxybenzimidazolyl)]-Cobeta-adenosylcobamide 5'-phosphate | cytosol | 2.7.8.26 | OCPOBL_05670 | -

Genes: OCPOBL_05660, OCPOBL_05670

Subsystem: 5-methoxy-6-methylbenzimidazolyl adenosylcobamide biosynthesis from adenosylcobinamide-GDP